Phenylalanine, tyrosine and tryptophan biosynthesis in Salinispora arenicola CNS-205
Subsystem of KBase model GCF_000018265.1, a genome-scale metabolic model of Salinispora arenicola CNS-205. It holds 19 reactions and 23 genes.
The model file names no subsystems; reactions are grouped by the subsystem or pathway that their identifiers have in BiGG, VMH, KEGG or MetaCyc, so a group may be only a fragment of its pathway.

1. L-arogenate:NADP+ oxidoreductase (rxn00526_c0), EC 1.3.1.78, 1.3.1.79
   NADP + Pretyrosine -> NADPH + CO2 + L-Tyrosine  (cytosol)
   Genes: SARE_RS20230

2. ATP:shikimate 3-phosphotransferase (rxn01739_c0), EC 2.7.1.71
   ATP + Shikimate <-> ADP + H+ + 3-phosphoshikimate  (cytosol)
   Genes: SARE_RS09070

3. Phosphoenolpyruvate:3-phosphoshikimate 5-O-(1-carboxyvinyl)-transferase (rxn02476_c0), EC 2.5.1.19
   Phosphoenolpyruvate + 3-phosphoshikimate <-> Phosphate + 5-O--1-Carboxyvinyl-3-phosphoshikimate  (cytosol)
   Genes: SARE_RS15675 and SARE_RS20025

4. 5-O-(1-Carboxyvinyl)-3-phosphoshikimate phosphate-lyase (chorismate-forming) (rxn01255_c0), EC 4.2.3.5
   5-O--1-Carboxyvinyl-3-phosphoshikimate -> Phosphate + Chorismate  (cytosol)
   Genes: SARE_RS09065

5. Chorismate pyruvate-lyase (amino-accepting) (rxn00727_c0), EC 4.1.3.27
   L-Glutamine + Chorismate -> Pyruvate + L-Glutamate + H+ + Anthranilate  (cytosol)
   Genes: SARE_RS00270 and SARE_RS16580

6. N-(5-Phospho-D-ribosyl)anthranilate:pyrophosphate phosphoribosyl-transferase (rxn00791_c0), EC 2.4.2.18
   Anthranilate + PRPP -> PPi + H+ + N-5-phosphoribosyl-anthranilate  (cytosol)
   Genes: SARE_RS17220

7. N-(5-Phospho-beta-D-ribosyl)anthranilate ketol-isomerase (rxn02508_c0), EC 5.3.1.24
   N-5-phosphoribosyl-anthranilate -> 1-(2-carboxyphenylamino)-1-deoxyribulose 5-phosphate  (cytosol)

8. 1-(2-Carboxyphenylamino)-1-deoxy-D-ribulose-5-phosphate carboxy-lyase(cyclizing) (rxn02507_c0), EC 4.1.1.48
   H+ + 1-(2-carboxyphenylamino)-1-deoxyribulose 5-phosphate -> H2O + CO2 + Indoleglycerol phosphate  (cytosol)
   Genes: SARE_RS16565

9. (1S,2R)-1-C-(indol-3-yl)glycerol 3-phosphate D-glyceraldehyde-3-phosphate-lyase (rxn01682_c0), EC 4.1.2.8, 4.2.1.20
   Indoleglycerol phosphate <-> Glyceraldehyde3-phosphate + indol  (cytosol)
   Genes: SARE_RS16555 and SARE_RS16560

10. L-serine hydro-lyase (adding indole; L-tryptophan-forming) (rxn00474_c0), EC 4.2.1.122, 4.2.1.20
   L-Serine + indol -> H2O + L-Tryptophan  (cytosol)
   Genes: SARE_RS16555 and SARE_RS16560

11. chorismate pyruvate-lyase (amino-accepting; anthranilate-forming) (rxn00726_c0), EC 4.1.3.27
   NH3 + Chorismate -> H2O + Pyruvate + H+ + Anthranilate  (cytosol)
   Genes: SARE_RS00270 and SARE_RS16580

12. Chorismate pyruvatemutase (rxn01256_c0), EC 5.4.99.5
   Chorismate -> Prephenate  (cytosol)

13. prephenate hydro-lyase (decarboxylating; phenylpyruvate-forming) (rxn01000_c0), EC 4.2.1.51, 4.2.1.91
   H+ + Prephenate -> H2O + CO2 + Phenylpyruvate  (cytosol)
   Genes: SARE_RS24605

14. L-arogenate:2-oxoglutarate aminotransferase (rxn01270_c0), EC 2.6.1.57, 2.6.1.78
   Oxaloacetate + Pretyrosine <-> L-Aspartate + Prephenate  (cytosol)
   Genes: SARE_RS22865

15. Shikimate:NADP+ 3-oxidoreductase (rxn01740_c0), EC 1.1.1.25, 1.1.1.282
   NADP + Shikimate <-> NADPH + H+ + 3-Dehydroshikimate  (cytosol)
   Genes: SARE_RS08995 and SARE_RS06305

16. Phosphoenolpyruvate:D-erythrose-4-phosphate C-(1-carboxyvinyl)transferase (phosphate hydrolysing, 2-carboxy-2-oxoethyl-forming) (rxn01332_c0), EC 2.5.1.54, 4.1.2.15
   H2O + Phosphoenolpyruvate + D-Erythrose4-phosphate -> Phosphate + DAHP  (cytosol)
   Genes: SARE_RS16990 and SARE_RS06205 and SARE_RS19280

17. 2-Dehydro-3-deoxy-D-arabino-heptonate 7-phosphate phosphate-lyase (cyclyzing) (rxn02212_c0), EC 4.2.3.4
   DAHP -> Phosphate + 5-Dehydroquinate  (cytosol)
   Genes: SARE_RS06200 and SARE_RS12195 and SARE_RS09075

18. 3-Dehydroquinate hydro-lyase (rxn02213_c0), EC 4.2.1.10
   5-Dehydroquinate -> H2O + 3-Dehydroshikimate  (cytosol)
   Genes: SARE_RS06320 and SARE_RS09080

19. L-arogenate:NAD+ oxidoreductase (rxn00525_c0), EC 1.3.1.43, 1.3.1.79
   NAD + Pretyrosine -> NADH + CO2 + L-Tyrosine  (cytosol)
   Genes: SARE_RS20230

Genes: SARE_RS16555, SARE_RS16560, SARE_RS20230, SARE_RS09070, SARE_RS06200, SARE_RS12195, SARE_RS09075, SARE_RS00270, SARE_RS16580, SARE_RS08995, SARE_RS06305, SARE_RS24605, SARE_RS09065, SARE_RS22865, SARE_RS17220, SARE_RS15675, SARE_RS20025, SARE_RS06320, SARE_RS09080, SARE_RS16990, SARE_RS06205, SARE_RS19280, SARE_RS16565